AGORA2 Campylobacter coli 1098: Alanine and aspartate metabolism
Organism: Campylobacter coli 1098
10 reactions and 13 genes.

1. Alanine Racemase (ALAR), EC 5.1.1.1
   L-alanine <-> D-alanine  (cytosol)
   Genes: 887291.3.346.peg

2. D-alanine--D-alanine ligase (EC 6.3.2.4) (ALAALA)
   2 D-alanine + ATP -> ADP + D-Alanyl-D-alanine + H+ + phosphate  (cytosol)

3. N-Acetyl-L-Aspartate Amidohydrolase (NACASPAH), EC 3.5.1.15
   N-acetyl-L-aspartate(2-) + H2O -> Acetate + L-aspartate  (cytosol)
   Genes: CCO23_RS08415

4. Argininosuccinate Synthase (ARGSS), EC 6.3.4.5
   L-aspartate + ATP + L-citrulline -> AMP + N(omega)-(L-Arginino)succinate + H+ + Diphosphate  (cytosol)
   Genes: 887291.3.664_23.peg

5. Argininosuccinate Lyase (ARGSL), EC 4.3.2.1
   N(omega)-(L-Arginino)succinate <-> L-arginine + Fumarate  (cytosol)
   Genes: 887291.3.149_25.peg or 887291.3.1672_25.peg or 887291.3.321_26.peg

6. L Aspartate ammonia ligase ADP forming (ASPNH4L)
   L-aspartate + ATP + Ammonium <-> ADP + L-asparagine + H+ + phosphate  (cytosol)
   Genes: WP_002778292.1

7. L-Asparagine:hydroxylamine gamma-aspartyltransferase (HAGAT)
   L-asparagine + H+ + Hydroxylamine <-> L-Aspartylhydroxamate + Ammonium  (cytosol)
   Genes: FOC43_RS07080 [WP_002779421.1]

8. L-Asparagine Amidohydrolase / Cyanoamino Acid Metabolism / Nitrogen Metabolism Ec:3.5.1.1 Ec:3.5.1.38 (r0127)
   L-asparagine + H2O -> L-aspartate + Ammonium  (cytosol)
   Genes: 887291.3.143_15.peg

9. L-aspartase (ASPT), EC 4.3.1.1
   L-aspartate -> Fumarate + Ammonium  (cytosol)
   Genes: CCO23_RS08310 or aspA [WP_002778788.1]

10. Aspartate Transaminase (ASPTA), EC 2.6.1.1
   2-Oxoglutarate + L-aspartate <-> L-glutamate + Oxaloacetate  (cytosol)
   Genes: 887291.3.1716.peg or 887291.3.275.peg